Generated by homology with MetaCyc database (JunGeng/Microbiota-D3): Bifidobacterium shunt
Organism: Eshraghiella crossota DSM 2876
11 reactions and 12 genes.

1. glucokinase;alpha-D-glucopyranose 6-kinase;ATP:D-glucose 6-phosphotransferase;hexokinase, EC 2.7.1.1, 2.7.1.2
   ATP + D-Glucose => ADP + D-glucose-6-phosphate + H+  (system)
   Genes: NQ527_RS02670

2. phosphohexose isomerase;phosphoglucose isomerase;glucose-6-phosphate isomerase;Glucose-6-phosphate isomerase;glucose 6-phosphate isomerase, EC 5.3.1.9
   D-glucose-6-phosphate <=> beta-D-fructofuranose 6-phosphate  (system)
   Genes: NQ527_RS00285

3. glyceraldehyde-3-phosphate dehydrogenase;NAD-dependent glyceraldehyde-3-phosphate dehydrogenase;NAD+-dependent glyceraldehyde-3-phosphate dehydrogenase;glyceraldehyde 3-phosphate dehydrogenase, EC 1.2.1.12
   D-glyceraldehyde 3-phosphate + NAD+ + phosphate <=> 3-phospho-D-glyceroyl-phosphate + NADH + H+  (system)
   Genes: gap

4. phosphoglycerate kinase;3-phosphoglycerate kinase, EC 2.7.2.3
   ATP + 3-phospho-D-glycerate <=> ADP + 3-phospho-D-glyceroyl-phosphate  (system)
   Genes: NQ527_RS06075

5. acetate kinase, EC 2.7.2.1
   acetate + ATP <=> acetyl phosphate + ADP  (system)
   Genes: NQ527_RS06955

6. 2,3-bisphosphoglycerate-independent phosphoglycerate mutase;2,3-bisphosphoglycerate-dependent phosphoglycerate mutase;cofactor-independent phosphoglycerate mutase, EC 5.4.2.12
   2-phospho-D-glycerate <=> 3-phospho-D-glycerate  (system)
   Genes: gpmI or NQ527_RS10360

7. enolase;phosphoglycerate enolase;phosphopyruvate hydratase, EC 4.2.1.11
   2-phospho-D-glycerate <=> phosphoenolpyruvate + H2O  (system)
   Genes: eno

8. pyruvate kinase, EC 2.7.1.40
   ADP + phosphoenolpyruvate + H+ => ATP + pyruvate  (system)
   Genes: pyk or pyk

9. transketolase;sedoheptulose-7-phosphate:D-glyceraldehyde-3-phosphate glycoaldehyde transferase, EC 2.2.1.1
   Sedoheptulose7-phosphate + D-glyceraldehyde 3-phosphate <=> ribose-5-phosphate + D-xylulose 5-phosphate  (system)
   Genes: tkt

10. ribose-5-phosphate isomerase;ribose-5-phosphate isomerase A;ribose 5-phosphate isomerase, EC 5.3.1.6
   ribose-5-phosphate <=> D-ribulose 5-phosphate  (system)
   Genes: rpiB

11. ribulose-phosphate 3-epimerase;ribulose phosphate 3-epimerase;pentose-5-phosphate 3-epimerase, EC 5.1.3.1
   D-ribulose 5-phosphate <=> D-xylulose 5-phosphate  (system)
   Genes: rpe

Genes: NQ527_RS02670, gap, NQ527_RS06955, gpmI, NQ527_RS10360, eno, tkt, rpe, rpiB, NQ527_RS06075, NQ527_RS00285, pyk